Path2Models BMID000000141264: Glycerolipid metabolism
Organism: Acetobacter pasteurianus IFO 3283-12
4 reactions and 5 genes.
The model assigns no subsystems; reactions are grouped by the KEGG pathway of their KEGG reaction, so a group may be only a fragment of its pathway. Arrows are two-way because the pipeline did not curate directions.

- a 1,2-diacylglycerol-3-phosphate + CoA <=> 1-acyl-sn-glycerol 3-phosphate + acyl-CoA in the intracellular. acyl-CoA:1-acyl-sn-glycerol-3-phosphate 2-O-acyltransferase (EC 2.3.1.51), encoded by APA12_07720 or APA12_10790.
- CoA + 1-acyl-sn-glycerol 3-phosphate <=> acyl-CoA + sn-glycerol 3-phosphate(2-) in the intracellular. acyl-CoA:sn-glycerol-3-phosphate 1-O-acyltransferase (EC 2.3.1.15), encoded by APA12_07590 or APA12_17010.
- H(+) + sn-glycerol 3-phosphate(2-) + ADP <=> ATP + alditol in the intracellular. ATP:glycerol 3-phosphotransferase (EC 2.7.1.30), encoded by APA12_12552.
- H2O + sn-glycerol 3-phosphate(2-) <=> alditol + phosphate in the intracellular. sn-glycerol-3-phosphate phosphohydrolase (EC 3.1.3.21), encoded by APA12_12552.